Gut microbiome atlas model msp_0154: Fructose and mannose metabolism
Organism: Fusicatenibacter saccharivorans (metagenomic species pangenome msp_0154)
10 reactions.
The model file names no subsystems; reactions are grouped by the subsystem or pathway that their identifiers have in BiGG, VMH, KEGG or MetaCyc, so a group may be only a fragment of its pathway.

1. D-Glucitol:NAD+ 2-oxidoreductase (rxn00634), EC 1.1.1.14, 1.1.1.15
   NAD + Sorbitol ⇌ NADH + H+ + D-Fructose  (cytosol)

2. Protein-N(pai)-phosphohistidine:sugar N(pai)-phosphotransferase (rxn06348), EC 2.7.1.69
   H+ + D-Fructose + Protein N-pros-phosphohistidine → D-fructose-1-phosphate + Protein histidine  (cytosol)

3. ATP:D-fructose-1-phosphate 6-phosphotransferase (rxn01492), EC 2.7.1.56
   ATP + D-fructose-1-phosphate → ADP + D-fructose-1,6-bisphosphate  (cytosol)

4. D-Fructose 1-phosphate D-glyceraldehyde-3-phosphate-lyase (rxn01870), EC 4.1.2.13
   D-fructose-1-phosphate → Glycerone-phosphate + D-Glyceraldehyde  (cytosol)

5. L-Fuculose-1-phosphate lactaldehyde-lyase (rxn01620), EC 4.1.2.17
   L-Fuculose1-phosphate ⇌ Glycerone-phosphate + L-Lactaldehyde  (cytosol)

6. L-Rhamnulose-1-phosphate lactaldehyde-lyase (rxn01621), EC 4.1.2.19
   L-Rhamnulose 1-phosphate ⇌ Glycerone-phosphate + L-Lactaldehyde  (cytosol)

7. GTP:alpha-D-mannose-1-phosphate guanylyltransferase (rxn00641), EC 2.7.7.13
   GTP + D-Mannose1-phosphate ⇌ PPi + GDP-mannose  (cytosol)

8. ATP:L-rhamnulose 1-phosphotransferase (rxn02161), EC 2.7.1.5
   ATP + L-Rhamnulose ⇌ ADP + L-Rhamnulose 1-phosphate  (cytosol)

9. GDP-L-fucose:NADP+ 4-oxidoreductase (3,5-epimerizing) (rxn03962), EC 1.1.1.271
   NADPH + H+ + GDP-4-dehydro-D-rhamnose → NADP + GDP-L-fucose  (cytosol)

10. Protein-N(pai)-phosphohistidine:sugar N(pai)-phosphotransferase (rxn06201), EC 2.7.1.69
   H+ + D-Mannose + Protein N-pros-phosphohistidine → D-mannose-6-phosphate + Protein histidine  (cytosol)